Triacylglycerol Degradation TG(20:1(11Z)/20:0/18:1(9Z)) (SMP0013703, PW014567)

Organism: Arabidopsis thaliana
Category: Metabolic

Summary
In higher plants, the primary seed storage reserve is triacylglycerol rather than carbohydrates. Thus, triacylglycerol degradation is an important pathway from which plants obtain energy for growth. First, triacylglycerol lipase, an enzyme localized to the oil body (storage vacuole) membrane, catalyzes the conversion of a triglyceride into a 1,2-diglyceride. Second, the predicted enzyme diglyceride lipase (coloured orange in the image) is theorized to catalyze the conversion of a 1,2-diglyceride iinto a 2-acylglycerol. Third, a 2-acylglycerol is spontaneously converted into a 1-monoglyceride. Fourth, acylhydrolase catalyzes the conversion of a 1-monoglyceride into glycerol. Fifth, glycerol kinase catalyzes the conversion of glycerol into glycerol 3-phosphate. Sixth, glycerol-3-phosphate dehydrogenase (coloured dark green in the image), localized to the mitochondrial inner membrane, catalyzes the conversion of glycerol 3-phosphate into glycerone phosphate.

Steps
1. Water + TG(20:1(11Z)/20:0/18:1(9Z)) => Oleic acid + Hydrogen Ion + DG(20:1(11Z)/20:0/0:0); catalysed by triacylglycerol lipase (SDP1); EC 3.1.1.3
2. Water + DG(20:1(11Z)/20:0/0:0) => MG(0:0/20:0/0:0) + Hydrogen Ion + 11Z-Eicosenoic acid; catalysed by diglyceride lipase (?); EC 3.1.1.34/3.1.1.79
3. MG(0:0/20:0/0:0) => MG(20:0/0:0/0:0); spontaneous
4. Water + MG(20:0/0:0/0:0) => Glycerol + Arachidic acid + Hydrogen Ion; catalysed by acylhydrolase (DSEL); EC 3.1.1.23
5. Glycerol + Adenosine triphosphate <=> Adenosine diphosphate + Hydrogen Ion + Glycerol 3-phosphate; catalysed by glycerol kinase (NHO1); EC 2.7.1.30
6. Transport: Glycerol 3-phosphate [Cytosol] => Glycerol 3-phosphate [Mitochondrial Inner Membrane]; transporter: glycerol 3-phosphate transporter (?)
7. Glycerol 3-phosphate + an electron-transfer quinone => Glycerone phosphate + electron-transfer quinol; catalysed by glycerol-3-phosphate dehydrogenase (SDP6); EC 1.1.5.3

Linked pathways
diacylglycerol and triacylglycerol biosynthesis via TG(20:1(11Z)/20:0/18:1(9Z))

Proteins
glycerol kinase (NHO1, Q9M8L4); acylhydrolase (DSEL, O49523); glycerol 3-phosphate transporter (?, Z0Z000); glycerol-3-phosphate dehydrogenase (SDP6, Q9SS48); diglyceride lipase (?, Z0Z000); triacylglycerol lipase (SDP1, Q9LZA6)

Metabolites
11Z-Eicosenoic acid; Adenosine diphosphate; Adenosine triphosphate; Arachidic acid; DG(20:1(11Z)/20:0/0:0); Glycerol; Glycerol 3-phosphate; Glycerone phosphate; Hydrogen Ion; MG(0:0/20:0/0:0); MG(20:0/0:0/0:0); Oleic acid; TG(20:1(11Z)/20:0/18:1(9Z)); Water; an electron-transfer quinone; electron-transfer quinol

References
PMID 22303259, PMID 21477884, PMID 14756771, PMID 12586344